Anaerotruncus colihominis DSM 17241 (cgj-tang/MAMBO_MCMC_run): Oxidative Phosphorylation
Organism: Anaerotruncus colihominis DSM 17241
10 reactions and 10 genes.
The model file names no subsystems; reactions are grouped by the subsystem or pathway that their identifiers have in BiGG, VMH, KEGG or MetaCyc, so a group may be only a fragment of its pathway.

- ATP [cytosol] + calcium(2+) [extracellular] + H2O [cytosol] => ADP [cytosol] + calcium(2+) [cytosol] + H+ [cytosol] + phosphate [cytosol]. calcium transport via ABC system (EC 3.6.3, 3.6.3.8), no gene assigned.
- 2-Demethylmenaquinol 8 + Dimethyl sulfoxide => 2-Demethylmenaquinone 8 + Dimethyl sulfide + H2O in the cytosol. Dimethyl sulfoxide reductase (Demethylmenaquinol 8) (EC 1.8.5.3), encoded by 0000000.0.peg.1761 [g200] and 0000000.0.peg.2038 [g201] and 0000000.0.peg.2039 [g202] and 0000000.0.peg.3554 [g203].
- (S)-lactate + Ubiquinone-8 => pyruvate + Ubiquinol-8 in the cytosol. L-Lactate dehydrogenase (ubiquinone) (EC 1.1.2.3), encoded by 0000000.0.peg.229 [g428] or 0000000.0.peg.2623 [g429].
- FADH2 + Ubiquinone-8 <=> FAD + Ubiquinol-8 in the cytosol. succinate dehyrdogenase (EC 1.3.99.1), encoded by 0000000.0.peg.2095 [g276] and 0000000.0.peg.2118 [g277] and 0000000.0.peg.3734 [g278] and 0000000.0.peg.3735 [g279].
- 2-Demethylmenaquinol 8 + H+ + Trimethylamine N-oxide => 2-Demethylmenaquinone 8 + H2O + trimethylamine in the cytosol. Trimethylamine N-oxide reductase (demethylmenaquinol 8) (EC 1.6.6.9), encoded by 0000000.0.peg.1761 [g200] and 0000000.0.peg.2038 [g201] and 0000000.0.peg.2039 [g202] and 0000000.0.peg.3554 [g203].
- Dimethyl sulfoxide + Menaquinol 8 => Dimethyl sulfide + H2O + Menaquinone 8 in the cytosol. Dimethyl sulfoxide reductase (Menaquinol 8) (EC 1.8.5.3), encoded by 0000000.0.peg.1761 [g200] and 0000000.0.peg.2038 [g201] and 0000000.0.peg.2039 [g202] and 0000000.0.peg.3554 [g203].
- (S)-lactate + Menaquinone 8 => Menaquinol 8 + pyruvate in the cytosol. L-Lactate dehydrogenase (menaquinone) (EC 1.1.2.3), encoded by 0000000.0.peg.229 [g428] or 0000000.0.peg.2623 [g429].
- H+ + Menaquinol 8 + Trimethylamine N-oxide => H2O + Menaquinone 8 + trimethylamine in the cytosol. Trimethylamine N-oxide reductase (menaquinol 8) (EC 1.6.6.9), encoded by 0000000.0.peg.1761 [g200] and 0000000.0.peg.2038 [g201] and 0000000.0.peg.2039 [g202] and 0000000.0.peg.3554 [g203].
- Fumarate + Ubiquinol-8 => Ubiquinone-8 + Succinate in the cytosol. fumarate reductase (EC 1.3.99.1), no gene assigned.
- Ubiquinone-8 + Succinate => Fumarate + Ubiquinol-8 in the cytosol. succinate dehydrogenase (irreversible) (EC 1.3.5.2), encoded by 0000000.0.peg.2095 [g276] or (0000000.0.peg.2095 [g276] and 0000000.0.peg.2118 [g277] and 0000000.0.peg.3734 [g278] and 0000000.0.peg.3735 [g279]) or 0000000.0.peg.2118 [g277].

Genes: 0000000.0.peg.1761, 0000000.0.peg.2038, 0000000.0.peg.2039, 0000000.0.peg.3554, 0000000.0.peg.229, 0000000.0.peg.2623, 0000000.0.peg.2095, 0000000.0.peg.2118, 0000000.0.peg.3734, 0000000.0.peg.3735